Glycerophospholipid metabolism in Cutibacterium acnes HL056PA1 (part 2 of 2)
Subsystem of AGORA2 Cutibacterium acnes HL056PA1, a genome-scale metabolic model of Cutibacterium acnes HL056PA1, version 2.01. It holds 160 reactions and 68 genes.

92. 1-hexadec-7-enoyl-sn-glycerol 3-phosphate O-acyltransferase (n-C16:1), EC 2.3.1.51
   1-hexadec-9-enoyl-sn-glycerol 3-phosphate + cis-hexadec-9-enoyl-[acyl-carrier protein] (n-C16:1) → acyl carrier protein + 1,2-dihexadec-9-enoyl-sn-glycerol 3-phosphate  (cytosol)
   Genes: HMPREF9617_RS07505 or HMPREF9617_RS02355 or WP_002515343.1 or HMPREF9617_RS07120 or WP_002516511.1 or WP_002516470.1 or WP_002520380.1
   MetaNetX MNXR81585

93. CDP-diacylglycerol synthetase (n-C16:1), EC 2.7.7.41
   CTP + proton + 1,2-dihexadec-9-enoyl-sn-glycerol 3-phosphate → CDP-1,2-dihexadec-9-enoylglycerol + Diphosphate  (cytosol)
   Genes: HMPREF9617_RS10980 or WP_002516978.1
   MetaNetX MNXR68652

94. 1-octadec-7-enoyl-sn-glycerol 3-phosphate O-acyltransferase (n-C18:1), EC 2.3.1.51
   1-octadec-11-enoyl-sn-glycerol 3-phosphate + cis-octadec-11-enoyl-[acyl-carrier protein] (n-C18:1) → acyl carrier protein + 1,2-dioctadec-11-enoyl-sn-glycerol 3-phosphate  (cytosol)
   Genes: WP_002520380.1 or WP_002516511.1 or WP_002516470.1 or HMPREF9617_RS07505 or HMPREF9617_RS02355 or WP_002515343.1 or HMPREF9617_RS07120
   MetaNetX MNXR81588

95. CDP-diacylglycerol synthetase (n-C18:1), EC 2.7.7.41
   CTP + proton + 1,2-dioctadec-11-enoyl-sn-glycerol 3-phosphate → CDP-1,2-dioctadec-11-enoylglycerol + Diphosphate  (cytosol)
   Genes: WP_002516978.1 or HMPREF9617_RS10980
   MetaNetX MNXR68654

96. N-Acyl-L-amino-acid amidohydrolase
   N-Acyl-L-amino acid + Water ⇌ R total + proton + L-2-Amino acid  (cytosol)
   Genes: WP_002520340.1

97. 1,2-Diacyl-3-beta-D-galactosyl-sn-glycerol acylhydrolase
   D-Galactosyldiacylglycerol + 2 Water ⇌ Galactosylglycerol + 2 R total + 2 proton  (cytosol)
   Genes: WP_002519630.1 or WP_002517648.1 or WP_002519692.1

98. 6-carboxyhexanoate-CoA ligase, EC 6.2.1.14
   ATP + Coenzyme A + Pimelate → AMP + Pimeloyl-CoA + Diphosphate  (cytosol)
   MetaNetX MNXR1141

99. diacylglycerol kinase (n-C12:0), EC 2.7.1.107
   1,2-Diacyl-sn-glycerol (didodecanoyl, n-C12:0) + ATP → ADP + proton + 1,2-didodecanoyl-sn-glycerol 3-phosphate  (cytosol)
   Genes: WP_002516137.1 or WP_002515033.1
   MetaNetX MNXR94179

100. diacylglycerol kinase (n-C14:0), EC 2.7.1.107
   1,2-Diacyl-sn-glycerol (ditetradecanoyl, n-C14:0) + ATP → ADP + proton + 1,2-ditetradecanoyl-sn-glycerol 3-phosphate  (cytosol)
   Genes: WP_002515033.1 or WP_002516137.1
   MetaNetX MNXR94180

101. diacylglycerol kinase (n-C14:1), EC 2.7.1.107
   1,2-Diacyl-sn-glycerol (ditetradec-7-enoyl, n-C14:1) + ATP → ADP + proton + 1,2-ditetradec-7-enoyl-sn-glycerol 3-phosphate  (cytosol)
   Genes: WP_002516137.1 or WP_002515033.1
   MetaNetX MNXR94181

102. diacylglycerol kinase (n-C16:0), EC 2.7.1.107
   1,2-Diacyl-sn-glycerol (dihexadecanoyl, n-C16:0) + ATP → ADP + proton + 1,2-dihexadecanoyl-sn-glycerol 3-phosphate  (cytosol)
   Genes: WP_002515033.1 or WP_002516137.1
   MetaNetX MNXR82117

103. diacylglycerol kinase (n-C16:1), EC 2.7.1.107
   1,2-Diacyl-sn-glycerol (dihexadec-9-enoyl, n-C16:1) + ATP → ADP + proton + 1,2-dihexadec-9-enoyl-sn-glycerol 3-phosphate  (cytosol)
   Genes: WP_002515033.1 or WP_002516137.1
   MetaNetX MNXR94182

104. diacylglycerol kinase (n-C18:1), EC 2.7.1.107
   1,2-Diacyl-sn-glycerol (dioctadec-11-enoyl, n-C18:1) + ATP → ADP + proton + 1,2-dioctadec-11-enoyl-sn-glycerol 3-phosphate  (cytosol)
   Genes: WP_002516137.1 or WP_002515033.1
   MetaNetX MNXR94184

105. Ethanolamine-Phosphate Cytidylyltransferase, EC 2.7.7.14
   (2-Aminoethyl)phosphonate + CTP + proton → CMP-2-aminoethylphosphonate + Diphosphate  (cytosol)
   Genes: HMPREF9617_RS06590

106. Glycerophosphodiester Phosphodiesterase (Glycerophosphocholine), EC 3.1.4.2, 3.1.4.46
   sn-Glycero-3-phosphocholine + Water → Choline + Glycerol 3-phosphate + proton  (cytosol)
   Genes: WP_002517875.1 or WP_002520352.1 or HMPREF9617_RS04740 or HMPREF9617_RS00685 or WP_002516074.1
   Rhea 16064; KEGG R01030; MetaNetX MNXR100410

107. Choline dehydrogenase (NADP)
   Choline + Nicotinamide adenine dinucleotide phosphate ⇌ betaine aldehyde + proton + Nicotinamide adenine dinucleotide phosphate - reduced  (cytosol)
   Genes: HMPREF9617_RS09785 or WP_002520084.1 or HMPREF9617_RS01635 or HMPREF9617_RS00145 or WP_002520445.1 or HMPREF9617_RS05490

108. Phosphatidylcholine:Sterol O-Acyltransferase, EC 2.3.1.43
   cholesterol + Phosphatidylcholine → lysophosphatidylcholine + cholesterol ester  (cytosol)
   Genes: WP_002520594.1 or HMPREF9617_RS00805
   Rhea 21207; KEGG R02114

109. Lysolecithin 2,3-acylmutase
   2-Acyl-Sn-Glycero-3-Phosphocholine ⇌ lysophosphatidylcholine  (cytosol)
   Genes: WP_002520613.1 or HMPREF9617_RS00520

110. anteisopentadecanoyl-Diacylglycerol kinase, EC 2.7.1.107
   1,2-Dianteisopentadecanoyl-sn-glycerol + ATP → ADP + proton + 1,2-dianteisopentadecanoyl-sn-glycerol 3-phosphate (12-methyl-tetradecanoyl, anteiso-C15)  (cytosol)
   Genes: WP_002515033.1 or WP_002516137.1
   MetaNetX MNXR28714

111. isohexadecanoyl-Diacylglycerol kinase, EC 2.7.1.107
   1,2-Diisohexadecanoyl-sn-glycerol + ATP → ADP + proton + 1,2-diisohexadecanoyl-sn-glycerol 3-phosphate (14-methyl-pentadecanoyl, iso-C16)  (cytosol)
   Genes: WP_002515033.1 or WP_002516137.1
   MetaNetX MNXR28715

112. isopentadecanoyl-Diacylglycerol kinase, EC 2.7.1.107
   1,2-Diisopentadecanoyl-sn-glycerol + ATP → ADP + proton + 1,2-diisopentadecanoyl-sn-glycerol 3-phosphate (13-methyl-tetradecanoyl, iso-C15)  (cytosol)
   Genes: WP_002515033.1 or WP_002516137.1
   MetaNetX MNXR28713

113. isotetradecanoyl-Diacylglycerol kinase, EC 2.7.1.107
   1,2-Diisotetradecanoyl-sn-glycerol + ATP → ADP + proton + 1,2-diisotetradecanoyl-sn-glycerol 3-phosphate (12-methyl-tridecanoyl, iso-C14)  (cytosol)
   Genes: WP_002516137.1 or WP_002515033.1
   MetaNetX MNXR28712

114. Lysophospholipase L1 (2-acylglycerophosphotidate, n-C12:0), EC 3.1.1.5
   1-acyl-sn-glycerol 3-phosphate(2-) + Water → laurate + Glycerol 3-phosphate + proton  (cytosol)
   Genes: (HMPREF9617_RS03840 or HMPREF9617_RS03845 or HMPREF9617_RS02875 or WP_002520207.1 or WP_074022619.1 or WP_002515422.1) or (HMPREF9617_RS04305 or HMPREF9617_RS04300 or HMPREF9617_RS10500 or HMPREF9617_RS10495 or HMPREF9617_RS10490)
   MetaNetX MNXR3269

115. Lysophospholipase L1 (2-acylglycerophosphotidate, n-C14:0), EC 3.1.1.5
   1-tetradecanoyl-sn-glycerol 3-phosphate + Water → Glycerol 3-phosphate + proton + tetradecanoate (n-C14:0)  (cytosol)
   Genes: (HMPREF9617_RS02875 or HMPREF9617_RS03845 or HMPREF9617_RS03840 or WP_002515422.1 or WP_074022619.1 or WP_002520207.1) or (HMPREF9617_RS10500 or HMPREF9617_RS04300 or HMPREF9617_RS04305 or HMPREF9617_RS10490 or HMPREF9617_RS10495)
   MetaNetX MNXR3270

116. Lysophospholipase L1 (2-acylglycerophosphotidate, n-C14:1), EC 3.1.1.5
   1-tetradec-7-enoyl-sn-glycerol 3-phosphate + Water → Glycerol 3-phosphate + proton + tetradecenoate (n-C14:1)  (cytosol)
   Genes: (WP_002515422.1 or WP_074022619.1 or WP_002520207.1 or HMPREF9617_RS03840 or HMPREF9617_RS02875 or HMPREF9617_RS03845) or (HMPREF9617_RS10495 or HMPREF9617_RS10490 or HMPREF9617_RS04305 or HMPREF9617_RS04300 or HMPREF9617_RS10500)
   MetaNetX MNXR69333

117. Lysophospholipase L1 (2-acylglycerophosphotidate, n-C16:0), EC 3.1.1.5
   1-hexadecanoyl-sn-glycerol 3-phosphate + Water → Glycerol 3-phosphate + proton + Hexadecanoate (n-C16:0)  (cytosol)
   Genes: (WP_002515422.1 or WP_002520207.1 or WP_074022619.1 or HMPREF9617_RS03845 or HMPREF9617_RS02875 or HMPREF9617_RS03840) or (HMPREF9617_RS10495 or HMPREF9617_RS10490 or HMPREF9617_RS04305 or HMPREF9617_RS04300 or HMPREF9617_RS10500)
   MetaNetX MNXR69334

118. Lysophospholipase L1 (2-acylglycerophosphotidate, n-C16:1), EC 3.1.1.5
   1-hexadec-9-enoyl-sn-glycerol 3-phosphate + Water → Glycerol 3-phosphate + proton + Hexadecenoate (n-C16:1)  (cytosol)
   Genes: (HMPREF9617_RS02875 or HMPREF9617_RS03845 or HMPREF9617_RS03840 or WP_002515422.1 or WP_002520207.1 or WP_074022619.1) or (HMPREF9617_RS10490 or HMPREF9617_RS10495 or HMPREF9617_RS04300 or HMPREF9617_RS10500 or HMPREF9617_RS04305)
   MetaNetX MNXR80380

119. Lysophospholipase L1 (2-acylglycerophosphotidate, n-C18:1), EC 3.1.1.5
   1-octadec-11-enoyl-sn-glycerol 3-phosphate + Water → Glycerol 3-phosphate + proton + octadecenoate (n-C18:1)  (cytosol)
   Genes: (HMPREF9617_RS03840 or HMPREF9617_RS02875 or HMPREF9617_RS03845 or WP_074022619.1 or WP_002520207.1 or WP_002515422.1) or (HMPREF9617_RS04300 or HMPREF9617_RS04305 or HMPREF9617_RS10500 or HMPREF9617_RS10490 or HMPREF9617_RS10495)
   MetaNetX MNXR69337

120. Lysophospholipase L1 (2-acylglycerophosphoethanolamine, n-C12:0), EC 3.1.1.5
   1-Acyl-sn-glycero-3-phosphoethanolamine (n-C12:0) + Water → laurate + sn-Glycero-3-phosphoethanolamine + proton  (cytosol)
   Genes: (WP_002520207.1 or WP_074022619.1 or WP_002515422.1 or HMPREF9617_RS02875 or HMPREF9617_RS03845 or HMPREF9617_RS03840) or (HMPREF9617_RS10495 or HMPREF9617_RS10490 or HMPREF9617_RS04305 or HMPREF9617_RS04300 or HMPREF9617_RS10500)
   MetaNetX MNXR94194

121. Glycerophosphodiester phosphodiesterase (Glycerophosphoethanolamine), EC 3.1.4.46
   sn-Glycero-3-phosphoethanolamine + Water → Ethanolamine + Glycerol 3-phosphate + proton  (cytosol)
   Genes: HMPREF9617_RS04740 or WP_002516074.1 or HMPREF9617_RS00685 or WP_002517875.1 or WP_002520352.1
   MetaNetX MNXR2803

122. Lysophospholipase L1 (2-acylglycerophosphoethanolamine, n-C14:0), EC 3.1.1.5
   1-Acyl-sn-glycero-3-phosphoethanolamine (n-C14:0) + Water → sn-Glycero-3-phosphoethanolamine + proton + tetradecanoate (n-C14:0)  (cytosol)
   Genes: (WP_074022619.1 or WP_002520207.1 or WP_002515422.1 or HMPREF9617_RS03840 or HMPREF9617_RS02875 or HMPREF9617_RS03845) or (HMPREF9617_RS10490 or HMPREF9617_RS10495 or HMPREF9617_RS04300 or HMPREF9617_RS10500 or HMPREF9617_RS04305)
   MetaNetX MNXR3277

123. Lysophospholipase L1 (2-acylglycerophosphoethanolamine, n-C14:1), EC 3.1.1.5
   1-Acyl-sn-glycero-3-phosphoethanolamine (n-C14:1) + Water → sn-Glycero-3-phosphoethanolamine + proton + tetradecenoate (n-C14:1)  (cytosol)
   Genes: (WP_002520207.1 or WP_074022619.1 or WP_002515422.1 or HMPREF9617_RS02875 or HMPREF9617_RS03845 or HMPREF9617_RS03840) or (HMPREF9617_RS04300 or HMPREF9617_RS04305 or HMPREF9617_RS10500 or HMPREF9617_RS10495 or HMPREF9617_RS10490)
   MetaNetX MNXR94195

124. Lysophospholipase L1 (2-acylglycerophosphoethanolamine, n-C16:0), EC 3.1.1.5
   1-Acyl-sn-glycero-3-phosphoethanolamine (n-C16:0) + Water → sn-Glycero-3-phosphoethanolamine + proton + Hexadecanoate (n-C16:0)  (cytosol)
   Genes: (WP_002520207.1 or WP_074022619.1 or WP_002515422.1 or HMPREF9617_RS03845 or HMPREF9617_RS02875 or HMPREF9617_RS03840) or (HMPREF9617_RS10495 or HMPREF9617_RS10490 or HMPREF9617_RS04300 or HMPREF9617_RS04305 or HMPREF9617_RS10500)
   MetaNetX MNXR3279

125. Lysophospholipase L1 (2-acylglycerophosphoethanolamine, n-C16:1), EC 3.1.1.5
   1-Acyl-sn-glycero-3-phosphoethanolamine (n-C16:1) + Water → sn-Glycero-3-phosphoethanolamine + proton + Hexadecenoate (n-C16:1)  (cytosol)
   Genes: (HMPREF9617_RS03840 or HMPREF9617_RS02875 or HMPREF9617_RS03845 or WP_002520207.1 or WP_074022619.1 or WP_002515422.1) or (HMPREF9617_RS10500 or HMPREF9617_RS04300 or HMPREF9617_RS04305 or HMPREF9617_RS10495 or HMPREF9617_RS10490)
   MetaNetX MNXR94196

126. Lysophospholipase L1 (2-acylglycerophosphoethanolamine, n-C18:0), EC 3.1.1.5
   1-Acyl-sn-glycero-3-phosphoethanolamine (n-C18:0) + Water → sn-Glycero-3-phosphoethanolamine + proton + octadecanoate (n-C18:0)  (cytosol)
   Genes: (HMPREF9617_RS03840 or HMPREF9617_RS02875 or HMPREF9617_RS03845 or WP_074022619.1 or WP_002520207.1 or WP_002515422.1) or (HMPREF9617_RS10490 or HMPREF9617_RS10495 or HMPREF9617_RS04305 or HMPREF9617_RS04300 or HMPREF9617_RS10500)
   MetaNetX MNXR80382

127. Lysophospholipase L1 (2-acylglycerophosphoethanolamine, n-C18:1), EC 3.1.1.5
   1-Acyl-sn-glycero-3-phosphoethanolamine (n-C18:1) + Water → sn-Glycero-3-phosphoethanolamine + proton + octadecenoate (n-C18:1)  (cytosol)
   Genes: (WP_002520207.1 or WP_074022619.1 or WP_002515422.1 or HMPREF9617_RS03840 or HMPREF9617_RS02875 or HMPREF9617_RS03845) or (HMPREF9617_RS10490 or HMPREF9617_RS10495 or HMPREF9617_RS04300 or HMPREF9617_RS10500 or HMPREF9617_RS04305)
   MetaNetX MNXR80383

128. Lysophospholipase L1 (2-acylglycerophosphoglycerol, n-C12:0), EC 3.1.1.5
   1-Acyl-sn-glycero-3-phosphoglycerol (n-C12:0) + Water → laurate + Glycerophosphoglycerol + proton  (cytosol)
   Genes: (WP_002520207.1 or WP_074022619.1 or WP_002515422.1 or HMPREF9617_RS03840 or HMPREF9617_RS03845 or HMPREF9617_RS02875) or (HMPREF9617_RS10490 or HMPREF9617_RS10495 or HMPREF9617_RS10500 or HMPREF9617_RS04300 or HMPREF9617_RS04305)
   MetaNetX MNXR94197

129. Glycerophosphodiester phosphodiesterase (Glycerophosphoglycerol), EC 3.1.4.46
   Glycerophosphoglycerol + Water → Glycerol 3-phosphate + Glycerol + proton  (cytosol)
   Genes: WP_002517875.1 or WP_002520352.1 or HMPREF9617_RS04740 or WP_002516074.1 or HMPREF9617_RS00685
   MetaNetX MNXR69183

130. Lysophospholipase L1 (2-acylglycerophosphoglycerol, n-C14:0), EC 3.1.1.5
   1-Acyl-sn-glycero-3-phosphoglycerol (n-C14:0) + Water → Glycerophosphoglycerol + proton + tetradecanoate (n-C14:0)  (cytosol)
   Genes: (HMPREF9617_RS03840 or HMPREF9617_RS02875 or HMPREF9617_RS03845 or WP_002520207.1 or WP_074022619.1 or WP_002515422.1) or (HMPREF9617_RS10490 or HMPREF9617_RS10495 or HMPREF9617_RS04305 or HMPREF9617_RS04300 or HMPREF9617_RS10500)
   MetaNetX MNXR94198

131. Lysophospholipase L1 (2-acylglycerophosphoglycerol, n-C14:1), EC 3.1.1.5
   1-Acyl-sn-glycero-3-phosphoglycerol (n-C14:1) + Water → Glycerophosphoglycerol + proton + tetradecenoate (n-C14:1)  (cytosol)
   Genes: (HMPREF9617_RS03840 or HMPREF9617_RS02875 or HMPREF9617_RS03845 or WP_002515422.1 or WP_002520207.1 or WP_074022619.1) or (HMPREF9617_RS10495 or HMPREF9617_RS10490 or HMPREF9617_RS10500 or HMPREF9617_RS04300 or HMPREF9617_RS04305)
   MetaNetX MNXR94199

132. Lysophospholipase L1 (2-acylglycerophosphoglycerol, n-C16:0), EC 3.1.1.5
   1-Acyl-sn-glycero-3-phosphoglycerol (n-C16:0) + Water → Glycerophosphoglycerol + proton + Hexadecanoate (n-C16:0)  (cytosol)
   Genes: (WP_002515422.1 or WP_074022619.1 or WP_002520207.1 or HMPREF9617_RS03845 or HMPREF9617_RS02875 or HMPREF9617_RS03840) or (HMPREF9617_RS04305 or HMPREF9617_RS04300 or HMPREF9617_RS10500 or HMPREF9617_RS10495 or HMPREF9617_RS10490)
   MetaNetX MNXR94200

133. Lysophospholipase L1 (2-acylglycerophosphoglycerol, n-C16:1), EC 3.1.1.5
   1-Acyl-sn-glycero-3-phosphoglycerol (n-C16:1) + Water → Glycerophosphoglycerol + proton + Hexadecenoate (n-C16:1)  (cytosol)
   Genes: (HMPREF9617_RS03845 or HMPREF9617_RS02875 or HMPREF9617_RS03840 or WP_002520207.1 or WP_074022619.1 or WP_002515422.1) or (HMPREF9617_RS10490 or HMPREF9617_RS10495 or HMPREF9617_RS04300 or HMPREF9617_RS10500 or HMPREF9617_RS04305)
   MetaNetX MNXR94201

134. Lysophospholipase L1 (2-acylglycerophosphoglycerol, n-C18:0), EC 3.1.1.5
   1-Acyl-sn-glycero-3-phosphoglycerol (n-C18:0) + Water → Glycerophosphoglycerol + proton + octadecanoate (n-C18:0)  (cytosol)
   Genes: (HMPREF9617_RS03840 or HMPREF9617_RS03845 or HMPREF9617_RS02875 or WP_074022619.1 or WP_002520207.1 or WP_002515422.1) or (HMPREF9617_RS04300 or HMPREF9617_RS04305 or HMPREF9617_RS10500 or HMPREF9617_RS10495 or HMPREF9617_RS10490)
   MetaNetX MNXR94202

135. Lysophospholipase L1 (2-acylglycerophosphoglycerol, n-C18:1), EC 3.1.1.5
   1-Acyl-sn-glycero-3-phosphoglycerol (n-C18:1) + Water → Glycerophosphoglycerol + proton + octadecenoate (n-C18:1)  (cytosol)
   Genes: (HMPREF9617_RS03845 or HMPREF9617_RS02875 or HMPREF9617_RS03840 or WP_002520207.1 or WP_074022619.1 or WP_002515422.1) or (HMPREF9617_RS10490 or HMPREF9617_RS10495 or HMPREF9617_RS10500 or HMPREF9617_RS04300 or HMPREF9617_RS04305)
   MetaNetX MNXR69346

136. Lysophospholipase L2 (2-acylglycerophosphotidate, n-C12:0), EC 3.1.1.5
   2-dodecanoyl-sn-glycerol 3-phosphate + Water → laurate + Glycerol 3-phosphate + 2 proton  (cytosol)
   Genes: (WP_074022619.1 or WP_002520207.1 or WP_002515422.1 or HMPREF9617_RS03845 or HMPREF9617_RS02875 or HMPREF9617_RS03840) or (HMPREF9617_RS10490 or HMPREF9617_RS10495 or HMPREF9617_RS04305 or HMPREF9617_RS04300 or HMPREF9617_RS10500)
   MetaNetX MNXR69347

137. Lysophospholipase L2 (2-acylglycerophosphotidate, n-C14:0), EC 3.1.1.5
   2-tetradecanoyl-sn-glycerol 3-phosphate + Water → Glycerol 3-phosphate + 2 proton + tetradecanoate (n-C14:0)  (cytosol)
   Genes: (HMPREF9617_RS03840 or HMPREF9617_RS03845 or HMPREF9617_RS02875 or WP_074022619.1 or WP_002520207.1 or WP_002515422.1) or (HMPREF9617_RS10495 or HMPREF9617_RS10490 or HMPREF9617_RS10500 or HMPREF9617_RS04300 or HMPREF9617_RS04305)
   MetaNetX MNXR69348

138. Lysophospholipase L2 (2-acylglycerophosphotidate, n-C14:1), EC 3.1.1.5
   2-tetradec-7-enoyl-sn-glycerol 3-phosphate + Water → Glycerol 3-phosphate + 2 proton + tetradecenoate (n-C14:1)  (cytosol)
   Genes: (WP_002520207.1 or WP_074022619.1 or WP_002515422.1 or HMPREF9617_RS03840 or HMPREF9617_RS03845 or HMPREF9617_RS02875) or (HMPREF9617_RS04300 or HMPREF9617_RS04305 or HMPREF9617_RS10500 or HMPREF9617_RS10490 or HMPREF9617_RS10495)
   MetaNetX MNXR69349

139. Lysophospholipase L2 (2-acylglycerophosphotidate, n-C16:0), EC 3.1.1.5
   2-hexadecanoyl-sn-glycerol 3-phosphate + Water → Glycerol 3-phosphate + 2 proton + Hexadecanoate (n-C16:0)  (cytosol)
   Genes: (HMPREF9617_RS02875 or HMPREF9617_RS03845 or HMPREF9617_RS03840 or WP_002520207.1 or WP_074022619.1 or WP_002515422.1) or (HMPREF9617_RS04300 or HMPREF9617_RS04305 or HMPREF9617_RS10500 or HMPREF9617_RS10490 or HMPREF9617_RS10495)
   MetaNetX MNXR83224

140. Lysophospholipase L2 (2-acylglycerophosphotidate, n-C16:1), EC 3.1.1.5
   2-hexadec-9-enoyl-sn-glycerol 3-phosphate + Water → Glycerol 3-phosphate + 2 proton + Hexadecenoate (n-C16:1)  (cytosol)
   Genes: (WP_074022619.1 or WP_002520207.1 or WP_002515422.1 or HMPREF9617_RS03840 or HMPREF9617_RS02875 or HMPREF9617_RS03845) or (HMPREF9617_RS04300 or HMPREF9617_RS04305 or HMPREF9617_RS10500 or HMPREF9617_RS10495 or HMPREF9617_RS10490)
   MetaNetX MNXR80385

141. Lysophospholipase L2 (2-acylglycerophosphotidate, n-C18:0), EC 3.1.1.5
   2-octadecanoyl-sn-glycerol 3-phosphate + Water → Glycerol 3-phosphate + 2 proton + octadecanoate (n-C18:0)  (cytosol)
   Genes: (WP_002520207.1 or WP_074022619.1 or WP_002515422.1 or HMPREF9617_RS03840 or HMPREF9617_RS03845 or HMPREF9617_RS02875) or (HMPREF9617_RS10500 or HMPREF9617_RS04300 or HMPREF9617_RS04305 or HMPREF9617_RS10495 or HMPREF9617_RS10490)
   MetaNetX MNXR83225

142. Lysophospholipase L2 (2-acylglycerophosphotidate, n-C18:1), EC 3.1.1.5
   2-octadec-11-enoyl-sn-glycerol 3-phosphate + Water → Glycerol 3-phosphate + 2 proton + octadecenoate (n-C18:1)  (cytosol)
   Genes: (WP_002515422.1 or WP_002520207.1 or WP_074022619.1 or HMPREF9617_RS03840 or HMPREF9617_RS03845 or HMPREF9617_RS02875) or (HMPREF9617_RS04305 or HMPREF9617_RS04300 or HMPREF9617_RS10500 or HMPREF9617_RS10495 or HMPREF9617_RS10490)
   MetaNetX MNXR69352

143. Lysophospholipase L2 (2-acylglycerophosphoethanolamine, n-C12:0), EC 3.1.1.5
   2-Acyl-sn-glycero-3-phosphoethanolamine (n-C12:0) + Water → laurate + sn-Glycero-3-phosphoethanolamine + proton  (cytosol)
   Genes: (HMPREF9617_RS02875 or HMPREF9617_RS03845 or HMPREF9617_RS03840 or WP_002515422.1 or WP_002520207.1 or WP_074022619.1) or (HMPREF9617_RS10495 or HMPREF9617_RS10490 or HMPREF9617_RS04300 or HMPREF9617_RS10500 or HMPREF9617_RS04305)
   MetaNetX MNXR94217

144. Lysophospholipase L2 (2-acylglycerophosphoethanolamine, n-C14:0), EC 3.1.1.5
   2-Acyl-sn-glycero-3-phosphoethanolamine (n-C14:0) + Water → sn-Glycero-3-phosphoethanolamine + proton + tetradecanoate (n-C14:0)  (cytosol)
   Genes: (HMPREF9617_RS03840 or HMPREF9617_RS02875 or HMPREF9617_RS03845 or WP_074022619.1 or WP_002520207.1 or WP_002515422.1) or (HMPREF9617_RS10500 or HMPREF9617_RS04300 or HMPREF9617_RS04305 or HMPREF9617_RS10495 or HMPREF9617_RS10490)
   MetaNetX MNXR3312

145. Lysophospholipase L2 (2-acylglycerophosphoethanolamine, n-C14:1), EC 3.1.1.5
   2-Acyl-sn-glycero-3-phosphoethanolamine (n-C14:1) + Water → sn-Glycero-3-phosphoethanolamine + proton + tetradecenoate (n-C14:1)  (cytosol)
   Genes: (WP_074022619.1 or WP_002520207.1 or WP_002515422.1 or HMPREF9617_RS03840 or HMPREF9617_RS03845 or HMPREF9617_RS02875) or (HMPREF9617_RS10500 or HMPREF9617_RS04300 or HMPREF9617_RS04305 or HMPREF9617_RS10490 or HMPREF9617_RS10495)
   MetaNetX MNXR94218

146. Lysophospholipase L2 (2-acylglycerophosphoethanolamine, n-C16:0), EC 3.1.1.5
   2-Acyl-sn-glycero-3-phosphoethanolamine (n-C16:0) + Water → sn-Glycero-3-phosphoethanolamine + proton + Hexadecanoate (n-C16:0)  (cytosol)
   Genes: (HMPREF9617_RS03840 or HMPREF9617_RS02875 or HMPREF9617_RS03845 or WP_002515422.1 or WP_074022619.1 or WP_002520207.1) or (HMPREF9617_RS10490 or HMPREF9617_RS10495 or HMPREF9617_RS10500 or HMPREF9617_RS04300 or HMPREF9617_RS04305)
   MetaNetX MNXR69370

147. Lysophospholipase L2 (2-acylglycerophosphoethanolamine, n-C16:1), EC 3.1.1.5
   2-Acyl-sn-glycero-3-phosphoethanolamine (n-C16:1) + Water → sn-Glycero-3-phosphoethanolamine + proton + Hexadecenoate (n-C16:1)  (cytosol)
   Genes: (HMPREF9617_RS02875 or HMPREF9617_RS03845 or HMPREF9617_RS03840 or WP_002520207.1 or WP_074022619.1 or WP_002515422.1) or (HMPREF9617_RS04300 or HMPREF9617_RS10500 or HMPREF9617_RS04305 or HMPREF9617_RS10490 or HMPREF9617_RS10495)
   MetaNetX MNXR94219

148. Lysophospholipase L2 (2-acylglycerophosphoethanolamine, n-C18:0), EC 3.1.1.5
   2-Acyl-sn-glycero-3-phosphoethanolamine (n-C18:0) + Water → sn-Glycero-3-phosphoethanolamine + proton + octadecanoate (n-C18:0)  (cytosol)
   Genes: (HMPREF9617_RS03840 or HMPREF9617_RS02875 or HMPREF9617_RS03845 or WP_002515422.1 or WP_002520207.1 or WP_074022619.1) or (HMPREF9617_RS10495 or HMPREF9617_RS10490 or HMPREF9617_RS10500 or HMPREF9617_RS04300 or HMPREF9617_RS04305)
   MetaNetX MNXR69371

149. Lysophospholipase L2 (2-acylglycerophosphoethanolamine, n-C18:1), EC 3.1.1.5
   2-Acyl-sn-glycero-3-phosphoethanolamine (n-C18:1) + Water → sn-Glycero-3-phosphoethanolamine + proton + octadecenoate (n-C18:1)  (cytosol)
   Genes: (WP_002520207.1 or WP_074022619.1 or WP_002515422.1 or HMPREF9617_RS03840 or HMPREF9617_RS03845 or HMPREF9617_RS02875) or (HMPREF9617_RS10495 or HMPREF9617_RS10490 or HMPREF9617_RS04305 or HMPREF9617_RS04300 or HMPREF9617_RS10500)
   MetaNetX MNXR94220

150. Lysophospholipase L2 (2-acylglycerophosphoglycerol, n-C12:0), EC 3.1.1.5
   2-Acyl-sn-glycero-3-phosphoglycerol (n-C12:0) + Water → laurate + Glycerophosphoglycerol + proton  (cytosol)
   Genes: (HMPREF9617_RS03840 or HMPREF9617_RS03845 or HMPREF9617_RS02875 or WP_002520207.1 or WP_074022619.1 or WP_002515422.1) or (HMPREF9617_RS10490 or HMPREF9617_RS10495 or HMPREF9617_RS04300 or HMPREF9617_RS04305 or HMPREF9617_RS10500)
   MetaNetX MNXR94221

151. Lysophospholipase L2 (2-acylglycerophosphoglycerol, n-C14:0), EC 3.1.1.5
   2-Acyl-sn-glycero-3-phosphoglycerol (n-C14:0) + Water → Glycerophosphoglycerol + proton + tetradecanoate (n-C14:0)  (cytosol)
   Genes: (HMPREF9617_RS03840 or HMPREF9617_RS02875 or HMPREF9617_RS03845 or WP_074022619.1 or WP_002520207.1 or WP_002515422.1) or (HMPREF9617_RS10500 or HMPREF9617_RS04300 or HMPREF9617_RS04305 or HMPREF9617_RS10490 or HMPREF9617_RS10495)
   MetaNetX MNXR94222

152. Lysophospholipase L2 (2-acylglycerophosphoglycerol, n-C14:1), EC 3.1.1.5
   2-Acyl-sn-glycero-3-phosphoglycerol (n-C14:1) + Water → Glycerophosphoglycerol + proton + tetradecenoate (n-C14:1)  (cytosol)
   Genes: (HMPREF9617_RS03845 or HMPREF9617_RS02875 or HMPREF9617_RS03840 or WP_002515422.1 or WP_074022619.1 or WP_002520207.1) or (HMPREF9617_RS10490 or HMPREF9617_RS10495 or HMPREF9617_RS04305 or HMPREF9617_RS04300 or HMPREF9617_RS10500)
   MetaNetX MNXR94223

153. Lysophospholipase L2 (2-acylglycerophosphoglycerol, n-C16:0), EC 3.1.1.5
   2-Acyl-sn-glycero-3-phosphoglycerol (n-C16:0) + Water → Glycerophosphoglycerol + proton + Hexadecanoate (n-C16:0)  (cytosol)
   Genes: (HMPREF9617_RS03840 or HMPREF9617_RS03845 or HMPREF9617_RS02875 or WP_074022619.1 or WP_002520207.1 or WP_002515422.1) or (HMPREF9617_RS04300 or HMPREF9617_RS04305 or HMPREF9617_RS10500 or HMPREF9617_RS10490 or HMPREF9617_RS10495)
   MetaNetX MNXR94224

154. Lysophospholipase L2 (2-acylglycerophosphoglycerol, n-C16:1), EC 3.1.1.5
   2-Acyl-sn-glycero-3-phosphoglycerol (n-C16:1) + Water → Glycerophosphoglycerol + proton + Hexadecenoate (n-C16:1)  (cytosol)
   Genes: (WP_002515422.1 or WP_002520207.1 or WP_074022619.1 or HMPREF9617_RS03840 or HMPREF9617_RS03845 or HMPREF9617_RS02875) or (HMPREF9617_RS10500 or HMPREF9617_RS04300 or HMPREF9617_RS04305 or HMPREF9617_RS10495 or HMPREF9617_RS10490)
   MetaNetX MNXR94225

155. Lysophospholipase L2 (2-acylglycerophosphoglycerol, n-C18:0), EC 3.1.1.5
   2-Acyl-sn-glycero-3-phosphoglycerol (n-C18:0) + Water → Glycerophosphoglycerol + proton + octadecanoate (n-C18:0)  (cytosol)
   Genes: (WP_074022619.1 or WP_002520207.1 or WP_002515422.1 or HMPREF9617_RS03845 or HMPREF9617_RS02875 or HMPREF9617_RS03840) or (HMPREF9617_RS10495 or HMPREF9617_RS10490 or HMPREF9617_RS04300 or HMPREF9617_RS04305 or HMPREF9617_RS10500)
   MetaNetX MNXR94226

156. Lysophospholipase L2 (2-acylglycerophosphoglycerol, n-C18:1), EC 3.1.1.5
   2-Acyl-sn-glycero-3-phosphoglycerol (n-C18:1) + Water → Glycerophosphoglycerol + proton + octadecenoate (n-C18:1)  (cytosol)
   Genes: (WP_002515422.1 or WP_002520207.1 or WP_074022619.1 or HMPREF9617_RS03840 or HMPREF9617_RS02875 or HMPREF9617_RS03845) or (HMPREF9617_RS10495 or HMPREF9617_RS10490 or HMPREF9617_RS04300 or HMPREF9617_RS04305 or HMPREF9617_RS10500)
   MetaNetX MNXR94227

157. Phosphoethanolamine Cytidyltransferase, EC 2.7.7.14
   CTP + O-phosphonatoethanaminium(1-) + proton → CDP-ethanolamine(1-) + Diphosphate  (cytosol)
   Genes: HMPREF9617_RS06590
   Rhea 24595; KEGG R02038; MetaNetX MNXR102498

158. Alkyl Acylglycerol Phosphoethanolamine Transferase
   1-alkyl 2-acylglycerol + CDP-ethanolamine(1-) + proton → 1-alkyl 2-acylglycerol 3-phosphoethanolamine + CMP + Water  (cytosol)
   Genes: WP_002520392.1 or HMPREF9617_RS06970

159. S-Adenosyl-L-Methionine:Ethanolamine-Phosphate N-Methyltransferase, EC 2.1.1.103
   S-Adenosyl-L-methionine + O-phosphonatoethanaminium(1-) ⇌ N-methylethanolaminium phosphate(1-) + S-Adenosyl-L-homocysteine + proton  (cytosol)
   Genes: WP_002515085.1
   KEGG R02037; MetaNetX MNXR105345

160. CTP:N-methylethanolamine-phosphate cytidylyltransferase
   N-methylethanolaminium phosphate(1-) + CTP + proton ⇌ CDP-N-methylethanolamine + Diphosphate  (cytosol)
   Genes: WP_002517178.1 or HMPREF9617_RS08895